One subsystem of AGORA2 Mycobacterium abscessus M139, a genome-scale metabolic model of Mycobacterium abscessus M139, version 2.01: 4 reactions and 2 genes.
Reactions are grouped by the subsystem they have in other AGORA2 strains.

1. Myo-inositol-1-phosphate isomerase, EC 5.5.1.4
   1D-myo-inositol 1-phosphate(2-) <=> D-Glucose 6-phosphate  (cytoplasm)
   Genes: Y1C_RS0118400

2. Myo-Inositol 1-Phosphatase, EC 3.1.3.25
   Water + 1D-myo-inositol 1-phosphate(2-) => myo-inositol + hydrogenphosphate  (cytoplasm)
   Genes: Y1C_RS0114775

3. Myo-Inositol 3-Phosphatase, EC 3.1.3.25
   Water + 1D-myo-inositol 3-phosphate(2-) => myo-inositol + hydrogenphosphate  (cytoplasm)
   Genes: Y1C_RS0114775

4. Myo-Inositol 4-Phosphatase, EC 3.1.3.25
   Water + 1D-myo-inositol 4-phosphate(2-) => myo-inositol + hydrogenphosphate  (cytoplasm)
   Genes: Y1C_RS0114775

Subsystem: Inositol phosphate metabolism